Amino acids and related molecules in an organism or community that the file does not name
Subsystem of P3_C4 (Mvgnu/glyclact), a genome-scale metabolic model of an organism or community that the file does not name. It holds 28 reactions and 29 genes.
The model file names no subsystems; reactions are grouped by the subsystem or pathway that their identifiers have in BiGG, VMH, KEGG or MetaCyc, so a group may be only a fragment of its pathway.

1. Acetylornithine deacetylase (ACODA_1), EC 3.5.1.14, 3.5.1.16
   N2-Acetyl-L-ornithine + H2O => Acetate + L Ornithine  (cytosol)
   Genes: ACBEEBDG_01579 or ACBEEBDG_04280

2. N6 acetyl LL 2 6 diaminoheptanedioate amidohydrolase (ADPDA)
   N6 Acetyl LL 2 6 diaminopimelate + H2O <=> LL-2,6-Diaminoheptanedioate + Acetate  (cytosol)
   Genes: ACBEEBDG_01153

3. Ornithine carbamoyltransferase (OCBT_1), EC 2.1.3.3
   Carbamoyl phosphate + L Ornithine <=> L-Citrulline + H+ + Phosphate  (cytosol)
   Genes: ACBEEBDG_01309 or ACBEEBDG_04208

4. Ornithine transacetylase (ORNTAC_1), EC 2.3.1.35
   N2-Acetyl-L-ornithine + L-Glutamate <=> N-Acetyl-L-glutamate + L Ornithine  (cytosol)
   Genes: ACBEEBDG_01312

5. Ornithine transaminase (ORNTA_1), EC 2.6.1.13
   2-Oxoglutarate + L Ornithine => L-Glutamate 5-semialdehyde + L-Glutamate  (cytosol)
   Genes: ACBEEBDG_04872

6. Acetyl L L diaminopimelate aminotransferase (APTA1i)
   N Acetyl L 2 amino 6 oxopimelate + L-Glutamate => N6 Acetyl LL 2 6 diaminopimelate + 2-Oxoglutarate  (cytosol)
   Genes: ACBEEBDG_01184

7. Histidinol phosphate transaminase (HSTPTr), EC 2.6.1.9
   L-Glutamate + 3-(Imidazol-4-yl)-2-oxopropyl phosphate <=> 2-Oxoglutarate + L-Histidinol phosphate  (cytosol)
   Genes: ACBEEBDG_00734

8. Tetrahydrodipicolinate acetyltransferase (APATi), EC 2.3.1.-, 2.3.1.89
   Acetyl-CoA + H2O + 2,3,4,5-Tetrahydrodipicolinate <=> N Acetyl L 2 amino 6 oxopimelate + CoA  (cytosol)
   Genes: ACBEEBDG_01154

9. Arginase (ARGN_1), EC 3.5.3.1
   L-Arginine + H2O => L Ornithine + Urea  (cytosol)
   Genes: ACBEEBDG_06310

10. Dihydroxy acid dehydratase  2 3 dihydroxy 3 methylpentanoate (DHAD3)
   (R)-2,3-Dihydroxy-3-methylpentanoate => R 2 Oxo 3 methylpentanoate + H2O  (cytosol)
   Genes: ACBEEBDG_00458

11. Isoleucine dehydrogenase (ILEDHr), EC 1.4.1.20, 1.4.1.9
   H2O + L-Isoleucine + NAD+ <=> R 2 Oxo 3 methylpentanoate + H+ + NADH + Ammonium  (cytosol)
   Genes: ACBEEBDG_01347

12. 2 3 diketo 5 methylthiopentyl 1 phosphate enolase (DM1PE), EC 3.1.3.77, 5.3.2.5
   2,3-diketo-5-methylthio-1-phosphopentane <=> 2 hydroxy 3 keto 5 methylthiopentenyl 1 phosphate + H+  (cytosol)
   Genes: ACBEEBDG_01214

13. 2 hydroxy 3 keto 5 methylthiopentenyl 1 phosphate phophatase (HKM1PP)
   2 hydroxy 3 keto 5 methylthiopentenyl 1 phosphate + H2O => 1 2 dihydroxy 3 keto 5 methylthiopentene + H+ + Phosphate  (cytosol)
   Genes: ACBEEBDG_01215

14. 3 hydroxyisobutyryl CoA hydrolase (HIBHr), EC 3.1.2.4
   H2O + S 3 Hydroxyisobutyryl CoA C25H38N7O18P3S => 3-Hydroxy-2-methylpropanoate + CoA + 2 H+  (cytosol)

15. 3 hydroxyisobutyrate dehydrogenase (HIBD)
   3-Hydroxy-2-methylpropanoate + NAD+ => 2-Methyl-3-oxopropanoate + H+ + NADH  (cytosol)
   Genes: ACBEEBDG_03609 or ACBEEBDG_04440

16. Imidazole glycerol 3 phosphate synthase (IG3PS_1), EC 2.4.2.-, 4.1.3.-
   L-Glutamine + 5-[(5-phospho-1-deoxyribulos-1-ylamino)methylideneamino]-1-(5-phosphoribosyl)imidazole-4-carboxamide => 5-Amino-1-(5-Phospho-D-ribosyl)imidazole-4-carboxamide + D-erythro-1-(Imidazol-4-yl)glycerol 3-phosphate + L-Glutamate + H+  (cytosol)
   Genes: ACBEEBDG_07118 or ACBEEBDG_07120

17. Imidazolonepropionase (IZPN_1), EC 3.5.2.7
   4-Imidazolone-5-propanoate + H2O => N-Formimidoyl-L-glutamate  (cytosol)
   Genes: ACBEEBDG_06392

18. Formimidoylglutamase (FGLU_1), EC 3.5.3.8
   N-Formimidoyl-L-glutamate + H2O => Formamide + L-Glutamate  (cytosol)
   Genes: ACBEEBDG_06391

19. L amino acid ligase  L glycine L glycine (LAAL1)
   ATP + 2 Glycine => ADP + Glycylglycine + H+ + Phosphate  (cytosol)
   Genes: ACBEEBDG_06090

20. L methionine R oxide reductase  trdrd (METSR_R1)
   L methionine R oxide + Reduced thioredoxin => H2O + L-Methionine + Oxidized thioredoxin  (cytosol)

21. L methionine S oxide reductase  H2O2 (METSR_S2)
   Hydrogen peroxide + L-Methionine => H2O + L Methionine S oxide  (cytosol)
   Genes: ACBEEBDG_00466

22. L methionine S oxide reductase  trdrd (METSR_S1), EC 1.8.4.13, 1.8.4.14
   L Methionine S oxide + Reduced thioredoxin => H2O + L-Methionine + Oxidized thioredoxin  (cytosol)
   Genes: ACBEEBDG_00466 or ACBEEBDG_03980

23. Methylmalonate semialdehyde dehydrogenase  acylating (MMSDHir)
   CoA + S Methylmalonate semialdehyde + NAD+ => CO2 + NADH + Propanoyl-CoA  (cytosol)
   Genes: ACBEEBDG_05515

24. Phosphoribosyl AMP cyclohydrolase (PRAMPC_1), EC 3.5.4.19
   H2O + 1-(5-Phosphoribosyl)-AMP => 1-(5-Phosphoribosyl)-5-[(5-phosphoribosylamino)methylideneamino]imidazole-4-carboxamide  (cytosol)
   Genes: ACBEEBDG_07117

25. Sulfinoalanine decarboxylase (SALADC2), EC 4.1.1.15, 4.1.1.29
   L-Cysteate + H+ => CO2 + Taurine  (cytosol)

26. O succinylhomoserine lyase  methanethiol (SHSL3), EC 4.2.99.9
   Methanethiol + O-Succinyl-L-homoserine => H+ + L-Methionine + Succinate  (cytosol)
   Genes: ACBEEBDG_01439

27. Tryptophanase  L cysteine (TRPAS1), EC 4.4.1.1, 4.4.1.28, 4.4.1.8
   L-Cysteine + H2O => Hydrogen sulfide + Ammonium + Pyruvate  (cytosol)
   Genes: ACBEEBDG_03234

28. 2 keto 4 methylthiobutyrate transamination (UNK5)
   2-keto-4-methylthiobutyrate + L-Aspartate => L-Methionine + Oxaloacetate  (cytosol)
   Genes: ACBEEBDG_01212

Genes: ACBEEBDG_01579, ACBEEBDG_04280, ACBEEBDG_01153, ACBEEBDG_01154, ACBEEBDG_01184, ACBEEBDG_06310, ACBEEBDG_00458, ACBEEBDG_01214, ACBEEBDG_06391, ACBEEBDG_03609, ACBEEBDG_04440, ACBEEBDG_01215, ACBEEBDG_00734, ACBEEBDG_07118, ACBEEBDG_07120, ACBEEBDG_01347, ACBEEBDG_06392, ACBEEBDG_06090, ACBEEBDG_00466, ACBEEBDG_03980, ACBEEBDG_05515, ACBEEBDG_01309, ACBEEBDG_04208, ACBEEBDG_01312, ACBEEBDG_04872, ACBEEBDG_07117, ACBEEBDG_01439, ACBEEBDG_03234, ACBEEBDG_01212